Glycerophospholipid metabolism in Enterococcus faecium UAA1022
Subsystem of AGORA2 Enterococcus faecium UAA1022, a genome-scale metabolic model of Enterococcus faecium UAA1022, version 2.01. It holds 112 reactions and 21 genes.

reaction | equation | compartment | EC | gene rule | PMID
14-methyl-hexa-decanoyl-ACP[acyl-carrier-protein] transferase | 14-methyl-hexa-decanoyl-ACP + Coenzyme A ⇌ acyl carrier protein + fa12coa,Anteiso-C17:0 CoA Anteisoheptadecanoyl-CoA | cytosol | 2.3.1.180 | U9S_RS04680 or U9S_RS10535 | -
2-methylbutanoyl-CoA[acyl-carrier-protein] transferase | 2-methylbutanoyl-CoA(4-) + acyl carrier protein ⇌ 2-methylbutanoyl-ACP,2-methylbutyryl-ACP + Coenzyme A | cytosol | 2.3.1.180 | U9S_RS04680 or U9S_RS10535 | -
12-methyl-tetra-decanoyl-ACP[acyl-carrier-protein] transferase | 12-methyl-tetra-decanoyl-ACP + Coenzyme A ⇌ acyl carrier protein + fa4coa,Anteiso-C15:0 CoA Anteisopentadecanoyl-CoA | cytosol | 2.3.1.180 | U9S_RS10535 or U9S_RS04680 | -
2-methylpropionyl-CoA[acyl-carrier-protein] transferase | acyl carrier protein + isobutyryl-CoA(4-) ⇌ 2-methylpropionyl-ACP,isobutyryl-ACP + Coenzyme A | cytosol | 2.3.1.180 | U9S_RS10535 or U9S_RS04680 | -
14-methyl-pentadecanoyl-ACP[acyl-carrier-protein] transferase | 14-methyl-pentadecanoyl-ACP + Coenzyme A ⇌ acyl carrier protein + fa6coa,Iso-C16:0 CoA Isohexadecanoyl-CoA | cytosol | 2.3.1.180 | U9S_RS10535 or U9S_RS04680 | -
15-methyl-hexa-decanoyl-ACP[acyl-carrier-protein] transferase | 15-methyl-hexa-decanoyl-ACP + Coenzyme A ⇌ acyl carrier protein + fa11coa, Iso-C17:0 CoA Isoheptadecanoyl-CoA | cytosol | 2.3.1.180 | U9S_RS10535 or U9S_RS04680 | -
13-methyl-tetra-decanoyl-ACP[acyl-carrier-protein] transferase | 13-methyl-tetra-decanoyl-ACP + Coenzyme A ⇌ acyl carrier protein + fa3coa,Iso-C15:0 CoA Isopentadecanoyl-CoA | cytosol | 2.3.1.180 | U9S_RS04680 or U9S_RS10535 | -
12-methyl-tridecanoyl-ACP[acyl-carrier-protein] transferase | 12-methyl-tridecanoyl-ACP + Coenzyme A ⇌ acyl carrier protein + fa1coa,Iso-C14:0 CoA Isotetradecanoyl-CoA | cytosol | 2.3.1.180 | U9S_RS10535 or U9S_RS04680 | -
3-methylbutanoyl-CoA[acyl-carrier-protein] transferase | acyl carrier protein + Isovaleryl-CoA ⇌ 3-methylbutanoyl-ACP,isovaleryl-ACP + Coenzyme A | cytosol | 2.3.1.180 | U9S_RS10535 or U9S_RS04680 | -
hexadecanoyl-ACP[acyl-carrier-protein] transferase | Coenzyme A + Palmitoyl-ACP (n-C16:0ACP) ⇌ acyl carrier protein + Palmitoyl-CoA (n-C16:0CoA) | cytosol | 2.3.1.180 | U9S_RS10535 or U9S_RS04680 | -
stearyl-ACP[acyl-carrier-protein] transferase | Coenzyme A + Octadecanoyl-ACP (n-C18:0ACP) ⇌ acyl carrier protein + Stearoyl-CoA (n-C18:0CoA) | cytosol | 2.3.1.180 | U9S_RS04680 or U9S_RS10535 | -
tetradecanoyl-ACP[acyl-carrier-protein] transferase | Coenzyme A + Myristoyl-ACP (n-C14:0ACP) ⇌ acyl carrier protein + Tetradecanoyl-CoA (n-C14:0CoA) | cytosol | 2.3.1.180 | U9S_RS04680 or U9S_RS10535 | -
myristoyl-1-acylglycerol-3-phosphate O-acyltransferase | 1-tetradecanoyl-sn-glycerol 3-phosphate + Tetradecanoyl-CoA (n-C14:0CoA) → Coenzyme A + 1,2-ditetradecanoyl-sn-glycerol 3-phosphate | cytosol | 2.3.1.51 | U9S_RS15065 | -
CDP-diacylglycerol synthetase (n-C14:0) | CTP + proton + 1,2-ditetradecanoyl-sn-glycerol 3-phosphate → CDP-1,2-ditetradecanoylglycerol + Diphosphate | cytosol | 2.7.7.41 | U9S_RS06835 | -
Phosphatidylglycerol synthase (n-C14:0) | CDP-1,2-ditetradecanoylglycerol + Glycerol 3-phosphate → CMP + proton + Phosphatidylglycerophosphate (ditetradecanoyl, n-C14:0) | cytosol | 2.7.8.5 | U9S_RS04835 or U9S_RS05905 | -
stearoyl-1-acylglycerol-3-phosphate O-acyltransferase | 1-octadecanoyl-sn-glycerol 3-phosphate + Stearoyl-CoA (n-C18:0CoA) → Coenzyme A + 1,2-dioctadecanoyl-sn-glycerol 3-phosphate | cytosol | 2.3.1.51 | U9S_RS15065 | -
CDP-diacylglycerol synthetase (n-C18:0) | CTP + proton + 1,2-dioctadecanoyl-sn-glycerol 3-phosphate → CDP-1,2-dioctadecanoylglycerol + Diphosphate | cytosol | 2.7.7.41 | U9S_RS06835 | -
Phosphatidylglycerol synthase (n-C18:0) | CDP-1,2-dioctadecanoylglycerol + Glycerol 3-phosphate → CMP + proton + Phosphatidylglycerophosphate (dioctadecanoyl, n-C18:0) | cytosol | 2.7.8.5 | U9S_RS04835 or U9S_RS05905 | -
phosphatidylglycerol phosphate phosphatase (n-C18:0) | Water + Phosphatidylglycerophosphate (dioctadecanoyl, n-C18:0) → Phosphatidylglycerol (dioctadecanoyl, n-C18:0) + hydrogenphosphate | cytosol | 3.1.3.27 | - | -
stearoyl-cardiolipin synthase | 2 Phosphatidylglycerol (dioctadecanoyl, n-C18:0) ⇌ cardiolipin (tetraoctadecanoyl, n-C18:0) + Glycerol | cytosol | 2.7.8.- | U9S_RS12330 or U9S_RS09555 | -
myristoyl-cardiolipin synthase | 2 Phosphatidylglycerol (ditetradecanoyl, n-C14:0) ⇌ cardiolipin (tetratetradecanoyl, n-C14:0) + Glycerol | cytosol | 2.7.8.- | U9S_RS12330 or U9S_RS09555 | -
palmitoyl-cardiolipin synthase | 2 Phosphatidylglycerol (dihexadecanoyl, n-C16:0) ⇌ cardiolipin (tetrahexadecanoyl, n-C16:0) + Glycerol | cytosol | 2.7.8.- | U9S_RS12330 or U9S_RS09555 | -
anteisopentadecanoyl-cardiolipin synthase | 2 Phosphatidylglycerol (12-methyl-tetradecanoyl, anteiso-C15) ⇌ cardiolipin (12-methyl-tetradecanoyl, anteiso-C15) + Glycerol | cytosol | 2.7.8.- | U9S_RS12330 or U9S_RS09555 | -
anteisoheptadecanoyl-cardiolipin synthase | 2 Phosphatidylglycerol (14-methyl-hexadecanoyl, anteiso-C17) ⇌ cardiolipin (14-methyl-hexadecanoyl, anteiso-C17) + Glycerol | cytosol | 2.7.8.- | U9S_RS12330 or U9S_RS09555 | -
isotetradecanoyl-cardiolipin synthase | 2 Phosphatidylglycerol (12-methyltridecanoyl, iso-C14) ⇌ cardiolipin (12-methyl-tridecanoyl, iso-C14) + Glycerol | cytosol | 2.7.8.- | U9S_RS12330 or U9S_RS09555 | -
isopentadecanoyl-cardiolipin synthase | 2 Phosphatidylglycerol (13-methyltetradecanoyl, iso-C15) ⇌ cardiolipin (13-methyl-tetradecanoyl, iso-C15) + Glycerol | cytosol | 2.7.8.- | U9S_RS09555 or U9S_RS12330 | -
isohexadecanoyl-cardiolipin synthase | 2 Phosphatidylglycerol (14-methylpentadecanoyl, iso-C16) ⇌ cardiolipin (14-methyl-pentadecanoyl, iso-C16) + Glycerol | cytosol | 2.7.8.- | U9S_RS09555 or U9S_RS12330 | -
isoheptadecanoyl-cardiolipin synthase | 2 Phosphatidylglycerol (15-methyl-hexadecanoyl, iso-C17) ⇌ cardiolipin (15-methyl-hexadecanoyl, iso-C17) + Glycerol | cytosol | 2.7.8.- | U9S_RS09555 or U9S_RS12330 | -
Glycerol dehydrogenase | Glycerol + Nicotinamide adenine dinucleotide → glycerone + proton + Nicotinamide adenine dinucleotide - reduced | cytosol | 1.1.1.6 | U9S_RS07685 or U9S_RS14275 | -
Glycerol Kinase | ATP + Glycerol → ADP + Glycerol 3-phosphate + proton | cytosol | 2.7.1.30 | U9S_RS04815 | -
glycerol-3-phosphate acyltransferase (C12:0) | Dodecanoyl-ACP (n-C12:0ACP) + Glycerol 3-phosphate → 1-acyl-sn-glycerol 3-phosphate(2-) + acyl carrier protein | cytosol | 2.3.1.15 | U9S_RS09200 and U9S_RS03685 | -
1-tetradecanoyl-sn-glycerol 3-phosphate O-acyltransferase (n-C12:0) | 1-acyl-sn-glycerol 3-phosphate(2-) + Dodecanoyl-ACP (n-C12:0ACP) → acyl carrier protein + 1,2-didodecanoyl-sn-glycerol 3-phosphate | cytosol | 2.3.1.51 | U9S_RS15065 | -
CDP-diacylglycerol synthetase (n-C12:0) | CTP + proton + 1,2-didodecanoyl-sn-glycerol 3-phosphate → CDP-1,2-didodecanoylglycerol + Diphosphate | cytosol | 2.7.7.41 | U9S_RS06835 | -
Phosphatidylglycerol synthase (n-C12:0) | CDP-1,2-didodecanoylglycerol + Glycerol 3-phosphate → CMP + proton + Phosphatidylglycerophosphate (didodecanoyl, n-C12:0) | cytosol | 2.7.8.5 | U9S_RS04835 or U9S_RS05905 | -
glycerol-3-phosphate acyltransferase (C14:0) | Glycerol 3-phosphate + Myristoyl-ACP (n-C14:0ACP) → 1-tetradecanoyl-sn-glycerol 3-phosphate + acyl carrier protein | cytosol | 2.3.1.15 | U9S_RS03685 and U9S_RS09200 | -
1-tetradecanoyl-sn-glycerol 3-phosphate O-acyltransferase (n-C14:0) | 1-tetradecanoyl-sn-glycerol 3-phosphate + Myristoyl-ACP (n-C14:0ACP) → acyl carrier protein + 1,2-ditetradecanoyl-sn-glycerol 3-phosphate | cytosol | 2.3.1.51 | U9S_RS15065 | -
glycerol-3-phosphate acyltransferase (C14:1) | Glycerol 3-phosphate + cis-tetradec-7-enoyl-[acyl-carrier protein] (n-C14:1) → 1-tetradec-7-enoyl-sn-glycerol 3-phosphate + acyl carrier protein | cytosol | 2.3.1.15 | U9S_RS09200 and U9S_RS03685 | -
1-tetradec-7-enoyl-sn-glycerol 3-phosphate O-acyltransferase (n-C14:1) | 1-tetradec-7-enoyl-sn-glycerol 3-phosphate + cis-tetradec-7-enoyl-[acyl-carrier protein] (n-C14:1) → acyl carrier protein + 1,2-ditetradec-7-enoyl-sn-glycerol 3-phosphate | cytosol | 2.3.1.51 | U9S_RS15065 | -
CDP-diacylglycerol synthetase (n-C14:1) | CTP + proton + 1,2-ditetradec-7-enoyl-sn-glycerol 3-phosphate → CDP-1,2-ditetradec-7-enoylglycerol + Diphosphate | cytosol | 2.7.7.41 | U9S_RS06835 | -
Phosphatidylglycerol synthase (n-C14:1) | CDP-1,2-ditetradec-7-enoylglycerol + Glycerol 3-phosphate → CMP + proton + Phosphatidylglycerophosphate (ditetradec-7-enoyl, n-C14:1) | cytosol | 2.7.8.5 | U9S_RS05905 or U9S_RS04835 | -
glycerol-3-phosphate acyltransferase (C16:0) | Glycerol 3-phosphate + Palmitoyl-ACP (n-C16:0ACP) → 1-hexadecanoyl-sn-glycerol 3-phosphate + acyl carrier protein | cytosol | 2.3.1.15 | U9S_RS03685 and U9S_RS09200 | -
palmitoyl-1-acylglycerol-3-phosphate O-acyltransferase | 1-hexadecanoyl-sn-glycerol 3-phosphate + Palmitoyl-CoA (n-C16:0CoA) → Coenzyme A + 1,2-dihexadecanoyl-sn-glycerol 3-phosphate | cytosol | 2.3.1.51 | U9S_RS15065 | -
CDP-diacylglycerol synthetase (n-C16:0) | CTP + proton + 1,2-dihexadecanoyl-sn-glycerol 3-phosphate → CDP-1,2-dihexadecanoylglycerol + Diphosphate | cytosol | 2.7.7.41 | U9S_RS06835 | -
Phosphatidylglycerol synthase (n-C16:0) | CDP-1,2-dihexadecanoylglycerol + Glycerol 3-phosphate → CMP + proton + Phosphatidylglycerophosphate (dihexadecanoyl, n-C16:0) | cytosol | 2.7.8.5 | U9S_RS04835 or U9S_RS05905 | -
1-hexadecanoyl-sn-glycerol 3-phosphate O-acyltransferase (n-C16:0) | 1-hexadecanoyl-sn-glycerol 3-phosphate + Palmitoyl-ACP (n-C16:0ACP) → acyl carrier protein + 1,2-dihexadecanoyl-sn-glycerol 3-phosphate | cytosol | 2.3.1.51 | U9S_RS15065 | -
glycerol-3-phosphate acyltransferase (C16:1) | Glycerol 3-phosphate + cis-hexadec-9-enoyl-[acyl-carrier protein] (n-C16:1) → 1-hexadec-9-enoyl-sn-glycerol 3-phosphate + acyl carrier protein | cytosol | 2.3.1.15 | U9S_RS09200 and U9S_RS03685 | -
1-hexadec-7-enoyl-sn-glycerol 3-phosphate O-acyltransferase (n-C16:1) | 1-hexadec-9-enoyl-sn-glycerol 3-phosphate + cis-hexadec-9-enoyl-[acyl-carrier protein] (n-C16:1) → acyl carrier protein + 1,2-dihexadec-9-enoyl-sn-glycerol 3-phosphate | cytosol | 2.3.1.51 | U9S_RS15065 | -
CDP-diacylglycerol synthetase (n-C16:1) | CTP + proton + 1,2-dihexadec-9-enoyl-sn-glycerol 3-phosphate → CDP-1,2-dihexadec-9-enoylglycerol + Diphosphate | cytosol | 2.7.7.41 | U9S_RS06835 | -
Phosphatidylglycerol synthase (n-C16:1) | CDP-1,2-dihexadec-9-enoylglycerol + Glycerol 3-phosphate → CMP + proton + Phosphatidylglycerophosphate (dihexadec-9-enoyl, n-C16:1) | cytosol | 2.7.8.5 | U9S_RS05905 or U9S_RS04835 | -
glycerol-3-phosphate acyltransferase (C18:0) | Glycerol 3-phosphate + Octadecanoyl-ACP (n-C18:0ACP) → 1-octadecanoyl-sn-glycerol 3-phosphate + acyl carrier protein | cytosol | 2.3.1.15 | U9S_RS03685 and U9S_RS09200 | -
1-octadecanoyl-sn-glycerol 3-phosphate O-acyltransferase (n-C18:0) | 1-octadecanoyl-sn-glycerol 3-phosphate + Octadecanoyl-ACP (n-C18:0ACP) → acyl carrier protein + 1,2-dioctadecanoyl-sn-glycerol 3-phosphate | cytosol | 2.3.1.51 | U9S_RS15065 | -
glycerol-3-phosphate acyltransferase (C18:1) | Glycerol 3-phosphate + cis-octadec-11-enoyl-[acyl-carrier protein] (n-C18:1) → 1-octadec-11-enoyl-sn-glycerol 3-phosphate + acyl carrier protein | cytosol | 2.3.1.15 | U9S_RS03685 and U9S_RS09200 | -
1-octadec-7-enoyl-sn-glycerol 3-phosphate O-acyltransferase (n-C18:1) | 1-octadec-11-enoyl-sn-glycerol 3-phosphate + cis-octadec-11-enoyl-[acyl-carrier protein] (n-C18:1) → acyl carrier protein + 1,2-dioctadec-11-enoyl-sn-glycerol 3-phosphate | cytosol | 2.3.1.51 | U9S_RS15065 | -
CDP-diacylglycerol synthetase (n-C18:1) | CTP + proton + 1,2-dioctadec-11-enoyl-sn-glycerol 3-phosphate → CDP-1,2-dioctadec-11-enoylglycerol + Diphosphate | cytosol | 2.7.7.41 | U9S_RS06835 | -
Phosphatidylglycerol synthase (n-C18:1) | CDP-1,2-dioctadec-11-enoylglycerol + Glycerol 3-phosphate → CMP + proton + Phosphatidylglycerophosphate (dioctadec-11-enoyl, n-C18:1) | cytosol | 2.7.8.5 | U9S_RS05905 or U9S_RS04835 | -
anteisopentadecanoyl-glycerol-3-phosphate O-acyltransferase | fa4coa,Anteiso-C15:0 CoA Anteisopentadecanoyl-CoA + Glycerol 3-phosphate + proton → 1-anteisopentadecanoyl-sn-glycerol 3-phosphate (12-methyl-tetradecanoyl, anteiso-C15) + Coenzyme A | cytosol | 2.3.1.15 | U9S_RS09200 and U9S_RS03685 | -
anteisopentadecanoyl-1-acylglycerol-3-phosphate O-acyltransferase | 1-anteisopentadecanoyl-sn-glycerol 3-phosphate (12-methyl-tetradecanoyl, anteiso-C15) + fa4coa,Anteiso-C15:0 CoA Anteisopentadecanoyl-CoA → Coenzyme A + proton + 1,2-dianteisopentadecanoyl-sn-glycerol 3-phosphate (12-methyl-tetradecanoyl, anteiso-C15) | cytosol | 2.3.1.51 | U9S_RS15065 | -
anteisopentadecanoyl-phosphatidate cytidylyltransferase | CTP + proton + 1,2-dianteisopentadecanoyl-sn-glycerol 3-phosphate (12-methyl-tetradecanoyl, anteiso-C15) → CDP-1,2-dianteisopentadecanoylglycerol (12-methyl-tetradecanoyl, anteiso-C15) + Diphosphate | cytosol | 2.7.7.41 | U9S_RS06835 | -
anteisopentadecanoyl-CDPdiacylglycerolsn-glycerol-3-phosphate 3-phosphatidyltransferase | CDP-1,2-dianteisopentadecanoylglycerol (12-methyl-tetradecanoyl, anteiso-C15) + Glycerol 3-phosphate → CMP + proton + Phosphatidylglycerophosphate (12-methyl-tetradecanoyl, anteiso-C15) | cytosol | 2.7.8.5 | U9S_RS05905 or U9S_RS04835 | -
anteisoheptadecanoyl-glycerol-3-phosphate O-acyltransferase | fa12coa,Anteiso-C17:0 CoA Anteisoheptadecanoyl-CoA + Glycerol 3-phosphate → 1-anteisoheptadecanoyl-sn-glycerol 3-phosphate (14-methyl-hexadecanoyl, anteiso-C17) + Coenzyme A | cytosol | 2.3.1.15 | U9S_RS03685 and U9S_RS09200 | -
anteisoheptadecanoyl-1-acylglycerol-3-phosphate O-acyltransferase | 1-anteisoheptadecanoyl-sn-glycerol 3-phosphate (14-methyl-hexadecanoyl, anteiso-C17) + fa12coa,Anteiso-C17:0 CoA Anteisoheptadecanoyl-CoA → Coenzyme A + 1,2-dianteisoheptadecanoyl-sn-glycerol 3-phosphate (14-methyl-hexadecanoyl, anteiso-C17) | cytosol | 2.3.1.51 | U9S_RS15065 | -
anteisoheptadecanoyl-phosphatidate cytidylyltransferase | CTP + proton + 1,2-dianteisoheptadecanoyl-sn-glycerol 3-phosphate (14-methyl-hexadecanoyl, anteiso-C17) → CDP-1,2-dianteisoheptadecanoylglycerol (14-methyl-hexadecanoyl, anteiso-C17) + Diphosphate | cytosol | 2.7.7.41 | U9S_RS06835 | -
anteisoheptadecanoyl-CDPdiacylglycerolsn-glycerol-3-phosphate 3-phosphatidyltransferase | CDP-1,2-dianteisoheptadecanoylglycerol (14-methyl-hexadecanoyl, anteiso-C17) + Glycerol 3-phosphate → CMP + proton + Phosphatidylglycerophosphate (14-methyl-hexadecanoyl, anteiso-C17) | cytosol | 2.7.8.5 | U9S_RS04835 or U9S_RS05905 | -
anteisoheptadecanoyl-Phosphatidylglycerophosphate phosphohydrolase | Water + Phosphatidylglycerophosphate (14-methyl-hexadecanoyl, anteiso-C17) → Phosphatidylglycerol (14-methyl-hexadecanoyl, anteiso-C17) + hydrogenphosphate | cytosol | 3.1.3.27 | - | -
anteisoheptadecanoyl-CDPdiacylglycerol-serine O-phosphatidyltransferase | CDP-1,2-dianteisoheptadecanoylglycerol (14-methyl-hexadecanoyl, anteiso-C17) + L-serine → CMP + proton + Phosphatidylserine (14-methyl-hexadecanoyl, anteiso-C17) | cytosol | 2.7.8.8 | - | -
anteisoheptadecanoyl-phosphatidylserine decarboxylase | proton + Phosphatidylserine (14-methyl-hexadecanoyl, anteiso-C17) → Carbon dioxide + Phosphatidylethanolamine (14-methyl-hexadecanoyl, anteiso-C17) | cytosol | 4.1.1.65 | - | -
anteisoheptadecanoyl-phosphatidic acid phosphatase | Water + 1,2-dianteisoheptadecanoyl-sn-glycerol 3-phosphate (14-methyl-hexadecanoyl, anteiso-C17) → 1,2-Dianteisoheptadecanoyl-sn-glycerol + hydrogenphosphate | cytosol | 3.1.3.4 | - | -
anteisoheptadecanoyl-UDP-glucosyltransferase (monoglucosyl) | 1,2-Dianteisoheptadecanoyl-sn-glycerol + UDPglucose ⇌ proton + Monoglucosyl-1,2 dianteisoheptadecanoylglycerol + UDP | cytosol | - | - | -
anteisoheptadecanoyl-UDP-glucosyltransferase (diglucosyl) | Monoglucosyl-1,2 dianteisoheptadecanoylglycerol + UDPglucose ⇌ Diglucosyl-1,2 dianteisoheptadecanoylglycerol + proton + UDP | cytosol | - | - | -
anteisoheptadecanoyl-Diacylglycerol kinase | 1,2-Dianteisoheptadecanoyl-sn-glycerol + ATP → ADP + proton + 1,2-dianteisoheptadecanoyl-sn-glycerol 3-phosphate (14-methyl-hexadecanoyl, anteiso-C17) | cytosol | 2.7.1.107 | U9S_RS12115 | -
isotetradecanoyl-glycerol-3-phosphate O-acyltransferase | Glycerol 3-phosphate + proton + fa1coa,Iso-C14:0 CoA Isotetradecanoyl-CoA → 1-isotetradecanoyl-sn-glycerol 3-phosphate (12-methyl-tridecanoyl, iso-C14) + Coenzyme A | cytosol | 2.3.1.15 | U9S_RS09200 and U9S_RS03685 | -
isotetradecanoyl-1-acylglycerol-3-phosphate O-acyltransferase | 1-isotetradecanoyl-sn-glycerol 3-phosphate (12-methyl-tridecanoyl, iso-C14) + fa1coa,Iso-C14:0 CoA Isotetradecanoyl-CoA → Coenzyme A + proton + 1,2-diisotetradecanoyl-sn-glycerol 3-phosphate (12-methyl-tridecanoyl, iso-C14) | cytosol | 2.3.1.51 | U9S_RS15065 | -
isotetradecanoyl-phosphatidate cytidylyltransferase | CTP + proton + 1,2-diisotetradecanoyl-sn-glycerol 3-phosphate (12-methyl-tridecanoyl, iso-C14) → CDP-1,2-diisotetradecanoylglycerol (12-methyl-tridecanoyl, iso-C14) + Diphosphate | cytosol | 2.7.7.41 | U9S_RS06835 | -
isotetradecanoyl-CDPdiacylglycerolsn-glycerol-3-phosphate 3-phosphatidyltransferase | CDP-1,2-diisotetradecanoylglycerol (12-methyl-tridecanoyl, iso-C14) + Glycerol 3-phosphate → CMP + proton + Phosphatidylglycerophosphate (12-methyltridecanoyl, iso-C14) | cytosol | 2.7.8.5 | U9S_RS05905 or U9S_RS04835 | -
isopentadecanoyl-glycerol-3-phosphate O-acyltransferase | Glycerol 3-phosphate + proton + fa3coa,Iso-C15:0 CoA Isopentadecanoyl-CoA → 1-isopentadecanoyl-sn-glycerol 3-phosphate (13-methyl-tetradecanoyl, iso-C15) + Coenzyme A | cytosol | 2.3.1.15 | U9S_RS09200 and U9S_RS03685 | -
isopentadecanoyl-1-acylglycerol-3-phosphate O-acyltransferase | 1-isopentadecanoyl-sn-glycerol 3-phosphate (13-methyl-tetradecanoyl, iso-C15) + fa3coa,Iso-C15:0 CoA Isopentadecanoyl-CoA → Coenzyme A + proton + 1,2-diisopentadecanoyl-sn-glycerol 3-phosphate (13-methyl-tetradecanoyl, iso-C15) | cytosol | 2.3.1.51 | U9S_RS15065 | -
isopentadecanoyl-phosphatidate cytidylyltransferase | CTP + proton + 1,2-diisopentadecanoyl-sn-glycerol 3-phosphate (13-methyl-tetradecanoyl, iso-C15) → CDP-1,2-diisopentadecanoylglycerol (13-methyl-tetradecanoyl, iso-C15) + Diphosphate | cytosol | 2.7.7.41 | U9S_RS06835 | -
isopentadecanoyl-CDPdiacylglycerolsn-glycerol-3-phosphate 3-phosphatidyltransferase | CDP-1,2-diisopentadecanoylglycerol (13-methyl-tetradecanoyl, iso-C15) + Glycerol 3-phosphate → CMP + proton + Phosphatidylglycerophosphate (13-methyltetradecanoyl, iso-C15) | cytosol | 2.7.8.5 | U9S_RS05905 or U9S_RS04835 | -
isohexadecanoyl-glycerol-3-phosphate O-acyltransferase | Glycerol 3-phosphate + proton + fa6coa,Iso-C16:0 CoA Isohexadecanoyl-CoA → 1-isohexadecanoyl-sn-glycerol 3-phosphate (14-methyl-pentadecanoyl, iso-C16) + Coenzyme A | cytosol | 2.3.1.15 | U9S_RS09200 and U9S_RS03685 | -
isohexadecanoyl-1-acylglycerol-3-phosphate O-acyltransferase | 1-isohexadecanoyl-sn-glycerol 3-phosphate (14-methyl-pentadecanoyl, iso-C16) + fa6coa,Iso-C16:0 CoA Isohexadecanoyl-CoA → Coenzyme A + proton + 1,2-diisohexadecanoyl-sn-glycerol 3-phosphate (14-methyl-pentadecanoyl, iso-C16) | cytosol | 2.3.1.51 | U9S_RS15065 | -
isohexadecanoyl-phosphatidate cytidylyltransferase | CTP + proton + 1,2-diisohexadecanoyl-sn-glycerol 3-phosphate (14-methyl-pentadecanoyl, iso-C16) → CDP-1,2-diisohexadecanoylglycerol (14-methyl-pentadecanoyl, iso-C16) + Diphosphate | cytosol | 2.7.7.41 | U9S_RS06835 | -
isohexadecanoyl-CDPdiacylglycerolsn-glycerol-3-phosphate 3-phosphatidyltransferase | CDP-1,2-diisohexadecanoylglycerol (14-methyl-pentadecanoyl, iso-C16) + Glycerol 3-phosphate → CMP + proton + Phosphatidylglycerophosphate (14-methylpentadecanoyl, iso-C16) | cytosol | 2.7.8.5 | U9S_RS04835 or U9S_RS05905 | -
isoheptadecanoyl-glycerol-3-phosphate O-acyltransferase | Glycerol 3-phosphate + fa11coa, Iso-C17:0 CoA Isoheptadecanoyl-CoA → 1-isoheptadecanoyl-sn-glycerol 3-phosphate (15-methyl-hexadecanoyl, iso-C17) + Coenzyme A | cytosol | 2.3.1.15 | U9S_RS03685 and U9S_RS09200 | -
isoheptadecanoyl-1-acylglycerol-3-phosphate O-acyltransferase | 1-isoheptadecanoyl-sn-glycerol 3-phosphate (15-methyl-hexadecanoyl, iso-C17) + fa11coa, Iso-C17:0 CoA Isoheptadecanoyl-CoA → Coenzyme A + 1,2-diisoheptadecanoyl-sn-glycerol 3-phosphate (15-methyl-hexadecanoyl, iso-C17) | cytosol | 2.3.1.51 | U9S_RS15065 | -
isoheptadecanoyl-phosphatidate cytidylyltransferase | CTP + proton + 1,2-diisoheptadecanoyl-sn-glycerol 3-phosphate (15-methyl-hexadecanoyl, iso-C17) → CDP-1,2-diisoheptadecanoylglycerol (15-methyl-hexadecanoyl, iso-C17) + Diphosphate | cytosol | 2.7.7.41 | U9S_RS06835 | -
isoheptadecanoyl-CDPdiacylglycerolsn-glycerol-3-phosphate 3-phosphatidyltransferase | CDP-1,2-diisoheptadecanoylglycerol (15-methyl-hexadecanoyl, iso-C17) + Glycerol 3-phosphate → CMP + proton + Phosphatidylglycerophosphate (15-methyl-hexadecanoyl, iso-C17) | cytosol | 2.7.8.5 | U9S_RS05905 or U9S_RS04835 | -
isoheptadecanoyl-Phosphatidylglycerophosphate phosphohydrolase | Water + Phosphatidylglycerophosphate (15-methyl-hexadecanoyl, iso-C17) → Phosphatidylglycerol (15-methyl-hexadecanoyl, iso-C17) + hydrogenphosphate | cytosol | 3.1.3.27 | - | -
isoheptadecanoyl-CDPdiacylglycerol-serine O-phosphatidyltransferase | CDP-1,2-diisoheptadecanoylglycerol (15-methyl-hexadecanoyl, iso-C17) + L-serine → CMP + proton + Phosphatidylserine (15-methyl-hexadecanoyl, iso-C17) | cytosol | 2.7.8.8 | - | -
isoheptadecanoyl-phosphatidylserine decarboxylase | proton + Phosphatidylserine (15-methyl-hexadecanoyl, iso-C17) → Carbon dioxide + Phosphatidylethanolamine (15-methyl-hexadecanoyl, iso-C17) | cytosol | 4.1.1.65 | - | -
isoheptadecanoyl-phosphatidic acid phosphatase | Water + 1,2-diisoheptadecanoyl-sn-glycerol 3-phosphate (15-methyl-hexadecanoyl, iso-C17) → 1,2-Diisoheptadecanoyl-sn-glycerol + hydrogenphosphate | cytosol | 3.1.3.4 | - | -
isoheptadecanoyl-Diacylglycerol kinase | 1,2-Diisoheptadecanoyl-sn-glycerol + ATP → ADP + proton + 1,2-diisoheptadecanoyl-sn-glycerol 3-phosphate (15-methyl-hexadecanoyl, iso-C17) | cytosol | 2.7.1.107 | U9S_RS12115 | -
glycerol-3-phosphate cytidylyltransferase | CTP + Glycerol 3-phosphate + proton → CDPglycerol + Diphosphate | cytosol | 2.7.7.39 | U9S_RS10750 | -
Glycerol-3-Phosphate Dehydrogenase (NAD) | Glycerol 3-phosphate + Nicotinamide adenine dinucleotide ⇌ Dihydroxyacetone phosphate + proton + Nicotinamide adenine dinucleotide - reduced | cytosol | 1.1.1.94 | U9S_RS14070 or U9S_RS12260 | -
glycerol-3-phosphate dehydrogenase (NADP) | Glycerol 3-phosphate + Nicotinamide adenine dinucleotide phosphate → Dihydroxyacetone phosphate + proton + Nicotinamide adenine dinucleotide phosphate - reduced | cytosol | 1.1.1.94 | U9S_RS12260 or U9S_RS14070 | -
glycerol 3 phosphate oxidase | Glycerol 3-phosphate + O2 → Dihydroxyacetone phosphate + Hydrogen peroxide | cytosol | 1.1.3.21 | U9S_RS04820 | -
Phosphatidylserine syntase (n-C18:0) | CDP-1,2-dioctadecanoylglycerol + L-serine → CMP + proton + phosphatidylserine (dioctadecanoyl, n-C18:0) | cytosol | 2.7.8.8 | - | -
Phosphatidylserine decarboxylase (n-C18:0) | proton + phosphatidylserine (dioctadecanoyl, n-C18:0) → Carbon dioxide + phosphatidylethanolamine (dioctadecanoyl, n-C18:0) | cytosol | 4.1.1.65 | - | -
apolipoprotein N acyl transferase | Acetyl-CoA + Water + 2,3,4,5-Tetrahydrodipicolinate ⇌ N Acetyl L 2 amino 6 oxopimelate + Coenzyme A | cytosol | 2.3.1.- | 1158548.3.2174.peg | -
diacylglycerol kinase (n-C12:0) | 1,2-Diacyl-sn-glycerol (didodecanoyl, n-C12:0) + ATP → ADP + proton + 1,2-didodecanoyl-sn-glycerol 3-phosphate | cytosol | 2.7.1.107 | U9S_RS12115 | -
diacylglycerol kinase (n-C14:0) | 1,2-Diacyl-sn-glycerol (ditetradecanoyl, n-C14:0) + ATP → ADP + proton + 1,2-ditetradecanoyl-sn-glycerol 3-phosphate | cytosol | 2.7.1.107 | U9S_RS12115 | -
diacylglycerol kinase (n-C14:1) | 1,2-Diacyl-sn-glycerol (ditetradec-7-enoyl, n-C14:1) + ATP → ADP + proton + 1,2-ditetradec-7-enoyl-sn-glycerol 3-phosphate | cytosol | 2.7.1.107 | U9S_RS12115 | -
diacylglycerol kinase (n-C16:0) | 1,2-Diacyl-sn-glycerol (dihexadecanoyl, n-C16:0) + ATP → ADP + proton + 1,2-dihexadecanoyl-sn-glycerol 3-phosphate | cytosol | 2.7.1.107 | U9S_RS12115 | -
diacylglycerol kinase (n-C16:1) | 1,2-Diacyl-sn-glycerol (dihexadec-9-enoyl, n-C16:1) + ATP → ADP + proton + 1,2-dihexadec-9-enoyl-sn-glycerol 3-phosphate | cytosol | 2.7.1.107 | U9S_RS12115 | -
diacylglycerol kinase (n-C18:0) | 1,2-Diacyl-sn-glycerol (dioctadecanoyl, n-C18:0) + ATP → ADP + proton + 1,2-dioctadecanoyl-sn-glycerol 3-phosphate | cytosol | 2.7.1.107 | U9S_RS12115 | -
diacylglycerol kinase (n-C18:1) | 1,2-Diacyl-sn-glycerol (dioctadec-11-enoyl, n-C18:1) + ATP → ADP + proton + 1,2-dioctadec-11-enoyl-sn-glycerol 3-phosphate | cytosol | 2.7.1.107 | U9S_RS12115 | -
Glycerophosphodiester Phosphodiesterase (Glycerophosphocholine) | sn-Glycero-3-phosphocholine + Water → Choline + Glycerol 3-phosphate + proton | cytosol | 3.1.4.2, 3.1.4.46 | U9S_RS11455 or U9S_RS06615 | -
Glycerophosphodiester phosphodiesterase (Glycerophosphoethanolamine) | sn-Glycero-3-phosphoethanolamine + Water → Ethanolamine + Glycerol 3-phosphate + proton | cytosol | 3.1.4.46 | U9S_RS11455 or U9S_RS06615 | -
Glycerophosphodiester phosphodiesterase (Glycerophosphoglycerol) | Glycerophosphoglycerol + Water → Glycerol 3-phosphate + Glycerol + proton | cytosol | 3.1.4.46 | U9S_RS06615 or U9S_RS11455 | -
anteisopentadecanoyl-Diacylglycerol kinase | 1,2-Dianteisopentadecanoyl-sn-glycerol + ATP → ADP + proton + 1,2-dianteisopentadecanoyl-sn-glycerol 3-phosphate (12-methyl-tetradecanoyl, anteiso-C15) | cytosol | 2.7.1.107 | U9S_RS12115 | -
isohexadecanoyl-Diacylglycerol kinase | 1,2-Diisohexadecanoyl-sn-glycerol + ATP → ADP + proton + 1,2-diisohexadecanoyl-sn-glycerol 3-phosphate (14-methyl-pentadecanoyl, iso-C16) | cytosol | 2.7.1.107 | U9S_RS12115 | -
isopentadecanoyl-Diacylglycerol kinase | 1,2-Diisopentadecanoyl-sn-glycerol + ATP → ADP + proton + 1,2-diisopentadecanoyl-sn-glycerol 3-phosphate (13-methyl-tetradecanoyl, iso-C15) | cytosol | 2.7.1.107 | U9S_RS12115 | -
isotetradecanoyl-Diacylglycerol kinase | 1,2-Diisotetradecanoyl-sn-glycerol + ATP → ADP + proton + 1,2-diisotetradecanoyl-sn-glycerol 3-phosphate (12-methyl-tridecanoyl, iso-C14) | cytosol | 2.7.1.107 | U9S_RS12115 | -

Genes: U9S_RS04680, U9S_RS10535, U9S_RS15065, 1158548.3.2174.peg, U9S_RS12330, U9S_RS09555, U9S_RS12115, U9S_RS06835, U9S_RS09200, U9S_RS03685, U9S_RS10750, U9S_RS14070, U9S_RS12260, U9S_RS04820, U9S_RS07685, U9S_RS14275, U9S_RS04815, U9S_RS11455, U9S_RS06615, U9S_RS04835, U9S_RS05905